# Porphyrin metabolism - Rossellomorea sp. DA94
KEGG pathway rod00860
Organism: Rossellomorea sp. DA94 (Prokaryotes > Bacteria > Bacilli > Rossellomorea)
Genes are placed on KEGG's reference pathway by orthology. The organism may not use every step.
Only part of this genome's gene assignments is listed here.
Class: Metabolism > Metabolism of cofactors and vitamins

[Heme biosynthesis, plants and bacteria, glutamate => heme (module M00121, partly present)]
(1) L-Glutamate => L-Glutamyl-tRNA(Glu). Reaction R05578.
(2) L-Glutamyl-tRNA(Glu) => (S)-4-Amino-5-oxopentanoate. L-Glutamyl-tRNA(Glu) + NADPH + H+ <=> (S)-4-Amino-5-oxopentanoate + tRNA(Glu) + NADP+ (R04109, EC 1.2.1.70). Catalysed by glutamyl-tRNA reductase: hemA (P8596_16790).
(3) (S)-4-Amino-5-oxopentanoate => 5-Aminolevulinate. Reaction R02272.
(4) 5-Aminolevulinate => Porphobilinogen. 2 5-Aminolevulinate <=> Porphobilinogen + 2 H2O (R00036, EC 4.2.1.24). Catalysed by porphobilinogen synthase: hemB (P8596_16770).
(5) Porphobilinogen => Hydroxymethylbilane. 4 Porphobilinogen + H2O <=> Hydroxymethylbilane + 4 Ammonia (R00084, EC 2.5.1.61). Catalysed by hydroxymethylbilane synthase: hemC (P8596_16780).
(6) Hydroxymethylbilane => Uroporphyrinogen III. Reaction R03165.
(7) Uroporphyrinogen III => Coproporphyrinogen III. Uroporphyrinogen III <=> Coproporphyrinogen III + 4 CO2 (R03197, EC 4.1.1.37). Catalysed by uroporphyrinogen decarboxylase: hemE (P8596_07915).
(8) Coproporphyrinogen III => Protoporphyrinogen IX. Reaction R03220 or R06895.
(9) Protoporphyrinogen IX => Protoporphyrin. Protoporphyrinogen IX + 3 Oxygen <=> Protoporphyrin + 3 Hydrogen peroxide (R03222, EC 1.3.3.4). Catalysed by protoporphyrinogen/coproporphyrinogen III oxidase: hemY (P8596_07925).
(10) Protoporphyrin => Heme. Protoporphyrin + Fe2+ <=> Heme + 2 H+ (R00310, EC 4.98.1.1). Catalysed by protoporphyrin/coproporphyrin ferrochelatase: hemH (P8596_07920).

[Heme biosynthesis, bacteria, glutamyl-tRNA => coproporphyrin III => heme (module M00926, partly present)]
(1) L-Glutamyl-tRNA(Glu) => (S)-4-Amino-5-oxopentanoate. Reaction R04109 (hemA), as in step 2 of module M00121.
(2) (S)-4-Amino-5-oxopentanoate => 5-Aminolevulinate. Reaction R02272.
(3) 5-Aminolevulinate => Porphobilinogen. Reaction R00036 (hemB), as in step 4 of module M00121.
(4) Porphobilinogen => Hydroxymethylbilane. Reaction R00084 (hemC), as in step 5 of module M00121.
(5) Hydroxymethylbilane => Uroporphyrinogen III. Reaction R03165.
(6) Uroporphyrinogen III => Coproporphyrinogen III. Reaction R03197 (hemE), as in step 7 of module M00121.
(7) Coproporphyrinogen III => Coproporphyrin III. Coproporphyrinogen III + 3 Oxygen <=> Coproporphyrin III + 3 Hydrogen peroxide (R04178, EC 1.3.3.15). Catalysed by protoporphyrinogen/coproporphyrinogen III oxidase: hemY.
(8) Coproporphyrin III => Fe-coproporphyrin III. Fe-coproporphyrin III + 2 H+ <=> Coproporphyrin III + Fe2+ (R11329, EC 4.99.1.9). Catalysed by protoporphyrin/coproporphyrin ferrochelatase: hemH.
(9) Fe-coproporphyrin III => Heme. Reaction R11522.

[Further reactions]
Uroporphyrinogen III => Precorrin 2. 2 S-Adenosyl-L-methionine + Uroporphyrinogen III <=> 2 S-Adenosyl-L-homocysteine + Precorrin 2 (R03194, EC 2.1.1.107). Catalysed by uroporphyrin-III C-methyltransferase: cobA (P8596_12590).
Adenosine-GDP-cobinamide + alpha-Ribazole => Cobamide coenzyme. Cobamide coenzyme + GMP <=> Adenosine-GDP-cobinamide + alpha-Ribazole (R05223, EC 2.7.8.26). Catalysed by adenosylcobinamide-GDP ribazoletransferase: cobS (P8596_13080).
Uroporphyrinogen I => Coproporphyrinogen I. Uroporphyrinogen I <=> Coproporphyrinogen I + 4 CO2 (R04972, EC 4.1.1.37). Catalysed by uroporphyrinogen decarboxylase: hemE.
Heme => Heme O. Heme + H2O + trans,trans-Farnesyl diphosphate <=> Heme O + Diphosphate (R07411, EC 2.5.1.141). Catalysed by heme o synthase: cyoE (P8596_09365).
Heme O => Heme A. Heme O + H2O + 2 Acceptor <=> Heme A + 2 Reduced acceptor (R07412, EC 1.17.99.9). Catalysed by heme a synthase: P8596_18515.
